One subsystem of 1867846.3 (emmamglass/ProbioticsAndWomensHealth), a genome-scale metabolic model of Legionella clemsonensis: 6 reactions and 10 genes.
The model file names no subsystems; reactions are grouped by the subsystem or pathway that their identifiers have in BiGG, VMH, KEGG or MetaCyc, so a group may be only a fragment of its pathway.
Identifiers like cyo:CD187_22175 are KEGG genes, often of other species, which seem to stand in for this genome's matching genes.

1. ammonia:ferricytochrome-c oxidoreductase, EC 1.7.2.2
   2 H2O + NH3 + 6 Cytochrome c3+ <-> Nitrite + 7 H+ + 6 Cytochrome c2+  (cytosol)
   Genes: cyo:CD187_22175 or pfq:QQ39_17445

2. ethylnitronate:oxygen 2-oxidoreductase (nitrite-forming), EC 1.13.12.16
   Ethylnitronate + O2 + H+ + FMNH2 <-> H2O + FMN + Acetaldehyde + Nitrite  (cytosol)
   Genes: llg:44548918_01433 or bao:BAMF_2926

3. ammonium-hydroxide:NADP+ oxidoreductase, EC 1.7.1.4
   3 NADH + 4 H+ + Nitrite -> NH4OH + H2O + 3 NAD  (cytosol)
   Genes: aprs:BI364_15200

4. ATP:carbamate phosphotransferase, EC 2.7.2.2
   Carbamate + ATP <-> ADP + Carbamoylphosphate  (cytosol)
   Genes: lcd:clem_11655 or haxi:HAALTHF_04080n or lcd:clem_10645

5. reduced ferredoxin:dinitrogen oxidoreductase (ATP-hydrolysing), EC 1.18.6.1
   N2 + 16 H2O + 16 ATP + 8 Reducedferredoxin <-> 16 ADP + 16 Phosphate + 2 NH3 + 6 H+ + 8 Oxidizedferredoxin + H2  (cytosol)
   Genes: clj:CLJU_c23050

6. Nitrile aminohydrolase, EC 3.5.5.1, 3.5.5.2, 3.5.5.5
   R-CN + 2 H2O <-> NH3 + Carboxylic acid  (cytosol)
   Genes: dar:Daro_3329

Subsystem: Nitrogen metabolism